One carbon pool by folate in an organism or community that the file does not name
Subsystem of cels_275_mmc8 (chan-csu/OptForce_Bdoh), a genome-scale metabolic model of an organism or community that the file does not name. It holds 9 reactions and 8 genes.
The model file names no subsystems; reactions are grouped by the subsystem or pathway that their identifiers have in BiGG, VMH, KEGG or MetaCyc, so a group may be only a fragment of its pathway.

reaction | equation | compartment | EC | gene rule | PMID
NAD-dependent electron-bifurcating methylenetetrahydrofolate reductase | Oxidizedferredoxin + 5-10-Methylenetetrahydrofolate + 2 NADH <=> Reducedferredoxin + 2 NAD + 5-Methyltetrahydrofolate | cytosol | 1.5.1.20 | CAETHG_RS07830 | -
Formate:tetrahydrofolate ligase (ADP-forming) | ATP + Tetrahydrofolate + Formate => 10-Formyltetrahydrofolate + Phosphate + ADP | cytosol | 6.3.4.3 | CAETHG_RS07850 | -
5,10-Methenyltetrahydrofolate 5-hydrolase(decyclizing) | H2O + 5-10-Methenyltetrahydrofolate <=> 10-Formyltetrahydrofolate + H+ | cytosol | 3.5.4.9 | ((CAETHG_RS07840) and (CAETHG_RS07840)) or (CAETHG_RS07850) | -
5-methyltetrahydrofolate:NAD+ oxidoreductase | H+ + NADH + 5-10-Methylenetetrahydrofolate => 5-Methyltetrahydrofolate + NAD | cytosol | 1.5.1.20 | CAETHG_RS07830 | -
5,10-methylenetetrahydrofolate:NADP+ oxidoreductase | NADP + 5-10-Methylenetetrahydrofolate <=> 5-10-Methenyltetrahydrofolate + NADPH | cytosol | 1.5.1.5 | (CAETHG_RS07840) and (CAETHG_RS07840) | -
5-Formiminotetrahydrofolate ammonia-lyase (cyclizing) | NH3 + 5-10-Methenyltetrahydrofolate => 2 H+ + 5-Formiminotetrahydrofolate | cytosol | 4.3.1.4 | (CAETHG_RS08360) or (CAETHG_RS01095) or (CAETHG_RS07845) | -
5-Formyltetrahydrofolate cyclo-ligase (ADP-forming) | ATP + 5-Formyltetrahydrofolate => 5-10-Methenyltetrahydrofolate + Phosphate + ADP | cytosol | 6.3.3.2 | CAETHG_RS01355 | -
5,6,7,8-Tetrahydrofolate:NADP+ oxidoreductase | NADP + Tetrahydrofolate <=> H+ + Dihydrofolate + NADPH | cytosol | 1.5.1.3 | CAETHG_RS02425 | -
Dihydrofolate:NADP+ oxidoreductase | NADP + Dihydrofolate <=> H+ + Folate + NADPH | cytosol | 1.5.1.3 | CAETHG_RS02425 | -

Genes: CAETHG_RS08360, CAETHG_RS01095, CAETHG_RS07845, CAETHG_RS07830, CAETHG_RS07850, CAETHG_RS07840, CAETHG_RS02425, CAETHG_RS01355